A KEGG organism pathway
Organism: Rhodococcus oxybenzonivorans (Prokaryotes > Bacteria > Actinomycetota > Rhodococcus)
Derived from the reference map by orthology, which does not show that the pathway is active here.
Only part of this genome's gene assignments is listed here.

Reaction sequence 1
(1) Acetyl-[acyl-carrier protein] + Malonyl-[acyl-carrier protein] => Acetoacetyl-[acp]. Acetyl-[acyl-carrier protein] + Malonyl-[acyl-carrier protein] <=> Acetoacetyl-[acp] + CO2 + Acyl-carrier protein (R04355, EC 2.3.1.-). Catalysed by fatty acid synthase, bacteria type: CBI38_10845.
(2) Acetoacetyl-[acp] => (3R)-3-Hydroxybutanoyl-[acyl-carrier protein]. (3R)-3-Hydroxybutanoyl-[acyl-carrier protein] + NADP+ <=> Acetoacetyl-[acp] + NADPH + H+ (R04533, EC 1.1.1.100, 2.3.1.-). Catalysed by 3-oxoacyl-[acyl-carrier protein] reductase: CBI38_01205, CBI38_04315, CBI38_04565, CBI38_05340, CBI38_06160, CBI38_06225, CBI38_16355, CBI38_22480, CBI38_25320, CBI38_25830, CBI38_26465, CBI38_26660, CBI38_26865, CBI38_26900, CBI38_28080, CBI38_28265, CBI38_30675; fatty acid synthase, bacteria type: CBI38_10845.
(3) (3R)-3-Hydroxybutanoyl-[acyl-carrier protein] => But-2-enoyl-[acyl-carrier protein]. (3R)-3-Hydroxybutanoyl-[acyl-carrier protein] <=> But-2-enoyl-[acyl-carrier protein] + H2O (R04428, EC 2.3.1.-). Catalysed by fatty acid synthase, bacteria type: CBI38_10845.
(4) But-2-enoyl-[acyl-carrier protein] => Butyryl-[acp]. Butyryl-[acp] + NAD+ <=> But-2-enoyl-[acyl-carrier protein] + NADH + H+ (R04429, EC 1.3.1.9, 2.3.1.-). Catalysed by enoyl-[acyl-carrier protein] reductase II: CBI38_28240; fatty acid synthase, bacteria type: CBI38_10845.
(5) Butyryl-[acp] + Malonyl-[acyl-carrier protein] => 3-Oxohexanoyl-[acp]. Butyryl-[acp] + Malonyl-[acyl-carrier protein] <=> 3-Oxohexanoyl-[acp] + CO2 + Acyl-carrier protein (R04952, EC 2.3.1.-). Catalysed by fatty acid synthase, bacteria type: CBI38_10845.
(6) 3-Oxohexanoyl-[acp] => (3R)-3-Hydroxyhexanoyl-[acyl-carrier protein]. (3R)-3-Hydroxyhexanoyl-[acyl-carrier protein] + NADP+ <=> 3-Oxohexanoyl-[acp] + NADPH + H+ (R04953, EC 1.1.1.100, 2.3.1.-). Catalysed by 3-oxoacyl-[acyl-carrier protein] reductase: CBI38_01205, CBI38_04315, CBI38_04565, CBI38_05340, CBI38_06160, CBI38_06225, CBI38_16355, CBI38_22480, CBI38_25320, CBI38_25830, CBI38_26465, CBI38_26660, CBI38_26865, CBI38_26900, CBI38_28080, CBI38_28265, CBI38_30675; fatty acid synthase, bacteria type: CBI38_10845.
(7) (3R)-3-Hydroxyhexanoyl-[acyl-carrier protein] => trans-Hex-2-enoyl-[acp]. (3R)-3-Hydroxyhexanoyl-[acyl-carrier protein] <=> trans-Hex-2-enoyl-[acp] + H2O (R04954, EC 2.3.1.-). Catalysed by fatty acid synthase, bacteria type: CBI38_10845.
(8) trans-Hex-2-enoyl-[acp] => Hexanoyl-[acp]. Hexanoyl-[acp] + NAD+ <=> trans-Hex-2-enoyl-[acp] + NADH + H+ (R04955, EC 1.3.1.9, 2.3.1.-). Catalysed by enoyl-[acyl-carrier protein] reductase II: CBI38_28240; fatty acid synthase, bacteria type: CBI38_10845.
(9) Hexanoyl-[acp] + Malonyl-[acyl-carrier protein] => 3-Oxooctanoyl-[acp]. Hexanoyl-[acp] + Malonyl-[acyl-carrier protein] <=> 3-Oxooctanoyl-[acp] + CO2 + Acyl-carrier protein (R04957, EC 2.3.1.-). Catalysed by fatty acid synthase, bacteria type: CBI38_10845.
(10) 3-Oxooctanoyl-[acp] => (3R)-3-Hydroxyoctanoyl-[acyl-carrier protein]. (3R)-3-Hydroxyoctanoyl-[acyl-carrier protein] + NADP+ <=> 3-Oxooctanoyl-[acp] + NADPH + H+ (R04536, EC 1.1.1.100, 2.3.1.-). Catalysed by 3-oxoacyl-[acyl-carrier protein] reductase: CBI38_01205, CBI38_04315, CBI38_04565, CBI38_05340, CBI38_06160, CBI38_06225, CBI38_16355, CBI38_22480, CBI38_25320, CBI38_25830, CBI38_26465, CBI38_26660, CBI38_26865, CBI38_26900, CBI38_28080, CBI38_28265, CBI38_30675; fatty acid synthase, bacteria type: CBI38_10845.
(11) (3R)-3-Hydroxyoctanoyl-[acyl-carrier protein] => trans-Oct-2-enoyl-[acp]. (3R)-3-Hydroxyoctanoyl-[acyl-carrier protein] <=> trans-Oct-2-enoyl-[acp] + H2O (R04537, EC 2.3.1.-). Catalysed by fatty acid synthase, bacteria type: CBI38_10845.
(12) trans-Oct-2-enoyl-[acp] => Octanoyl-[acp]. Octanoyl-[acp] + NAD+ <=> trans-Oct-2-enoyl-[acp] + NADH + H+ (R04958, EC 1.3.1.9, 2.3.1.-). Catalysed by enoyl-[acyl-carrier protein] reductase II: CBI38_28240; fatty acid synthase, bacteria type: CBI38_10845.
(13) Octanoyl-[acp] + Malonyl-[acyl-carrier protein] => 3-Oxodecanoyl-[acp]. Octanoyl-[acp] + Malonyl-[acyl-carrier protein] <=> 3-Oxodecanoyl-[acp] + CO2 + Acyl-carrier protein (R04960, EC 2.3.1.-). Catalysed by fatty acid synthase, bacteria type: CBI38_10845.
(14) 3-Oxodecanoyl-[acp] => (3R)-3-Hydroxydecanoyl-[acyl-carrier protein]. (3R)-3-Hydroxydecanoyl-[acyl-carrier protein] + NADP+ <=> 3-Oxodecanoyl-[acp] + NADPH (R04534, EC 1.1.1.100, 2.3.1.-). Catalysed by 3-oxoacyl-[acyl-carrier protein] reductase: CBI38_01205, CBI38_04315, CBI38_04565, CBI38_05340, CBI38_06160, CBI38_06225, CBI38_16355, CBI38_22480, CBI38_25320, CBI38_25830, CBI38_26465, CBI38_26660, CBI38_26865, CBI38_26900, CBI38_28080, CBI38_28265, CBI38_30675; fatty acid synthase, bacteria type: CBI38_10845.
(15) (3R)-3-Hydroxydecanoyl-[acyl-carrier protein] => trans-Dec-2-enoyl-[acp]. (3R)-3-Hydroxydecanoyl-[acyl-carrier protein] <=> trans-Dec-2-enoyl-[acp] + H2O (R04535, EC 2.3.1.-). Catalysed by fatty acid synthase, bacteria type: CBI38_10845.
(16) trans-Dec-2-enoyl-[acp] => Decanoyl-[acp]. Decanoyl-[acp] + NAD+ <=> trans-Dec-2-enoyl-[acp] + NADH + H+ (R04961, EC 1.3.1.9, 2.3.1.-). Catalysed by enoyl-[acyl-carrier protein] reductase II: CBI38_28240; fatty acid synthase, bacteria type: CBI38_10845.
(17) Decanoyl-[acp] + Malonyl-[acyl-carrier protein] => 3-Oxododecanoyl-[acp]. Decanoyl-[acp] + Malonyl-[acyl-carrier protein] <=> 3-Oxododecanoyl-[acp] + CO2 + Acyl-carrier protein (R04963, EC 2.3.1.-). Catalysed by fatty acid synthase, bacteria type: CBI38_10845.
(18) 3-Oxododecanoyl-[acp] => (3R)-3-Hydroxydodecanoyl-[acyl-carrier protein]. (3R)-3-Hydroxydodecanoyl-[acyl-carrier protein] + NADP+ <=> 3-Oxododecanoyl-[acp] + NADPH + H+ (R04964, EC 1.1.1.100, 2.3.1.-). Catalysed by 3-oxoacyl-[acyl-carrier protein] reductase: CBI38_01205, CBI38_04315, CBI38_04565, CBI38_05340, CBI38_06160, CBI38_06225, CBI38_16355, CBI38_22480, CBI38_25320, CBI38_25830, CBI38_26465, CBI38_26660, CBI38_26865, CBI38_26900, CBI38_28080, CBI38_28265, CBI38_30675; fatty acid synthase, bacteria type: CBI38_10845.
(19) (3R)-3-Hydroxydodecanoyl-[acyl-carrier protein] => trans-Dodec-2-enoyl-[acp]. (3R)-3-Hydroxydodecanoyl-[acyl-carrier protein] <=> trans-Dodec-2-enoyl-[acp] + H2O (R04965, EC 2.3.1.-). Catalysed by fatty acid synthase, bacteria type: CBI38_10845.
(20) trans-Dodec-2-enoyl-[acp] => Dodecanoyl-[acyl-carrier protein]. Dodecanoyl-[acyl-carrier protein] + NAD+ <=> trans-Dodec-2-enoyl-[acp] + NADH + H+ (R04724, EC 1.3.1.9, 2.3.1.-). Catalysed by enoyl-[acyl-carrier protein] reductase II: CBI38_28240; fatty acid synthase, bacteria type: CBI38_10845.
(21) Dodecanoyl-[acyl-carrier protein] + Malonyl-[acyl-carrier protein] => 3-Oxotetradecanoyl-[acp]. Dodecanoyl-[acyl-carrier protein] + Malonyl-[acyl-carrier protein] <=> 3-Oxotetradecanoyl-[acp] + CO2 + Acyl-carrier protein (R04726, EC 2.3.1.-). Catalysed by fatty acid synthase, bacteria type: CBI38_10845.
(22) 3-Oxotetradecanoyl-[acp] => (3R)-3-Hydroxytetradecanoyl-[acyl-carrier protein]. (3R)-3-Hydroxytetradecanoyl-[acyl-carrier protein] + NADP+ <=> 3-Oxotetradecanoyl-[acp] + NADPH + H+ (R04566, EC 1.1.1.100, 2.3.1.-). Catalysed by 3-oxoacyl-[acyl-carrier protein] reductase: CBI38_01205, CBI38_04315, CBI38_04565, CBI38_05340, CBI38_06160, CBI38_06225, CBI38_16355, CBI38_22480, CBI38_25320, CBI38_25830, CBI38_26465, CBI38_26660, CBI38_26865, CBI38_26900, CBI38_28080, CBI38_28265, CBI38_30675; fatty acid synthase, bacteria type: CBI38_10845.
(23) (3R)-3-Hydroxytetradecanoyl-[acyl-carrier protein] => trans-Tetradec-2-enoyl-[acp]. (3R)-3-Hydroxytetradecanoyl-[acyl-carrier protein] <=> trans-Tetradec-2-enoyl-[acp] + H2O (R04568, EC 2.3.1.-). Catalysed by fatty acid synthase, bacteria type: CBI38_10845.
(24) trans-Tetradec-2-enoyl-[acp] => Tetradecanoyl-[acp]. Tetradecanoyl-[acp] + NAD+ <=> trans-Tetradec-2-enoyl-[acp] + NADH + H+ (R04966, EC 1.3.1.9, 2.3.1.-). Catalysed by enoyl-[acyl-carrier protein] reductase II: CBI38_28240; fatty acid synthase, bacteria type: CBI38_10845.
(25) Tetradecanoyl-[acp] + Malonyl-[acyl-carrier protein] => 3-Oxohexadecanoyl-[acp]. Tetradecanoyl-[acp] + Malonyl-[acyl-carrier protein] <=> 3-Oxohexadecanoyl-[acp] + CO2 + Acyl-carrier protein (R04968, EC 2.3.1.-). Catalysed by fatty acid synthase, bacteria type: CBI38_10845.
(26) 3-Oxohexadecanoyl-[acp] => (3R)-3-Hydroxypalmitoyl-[acyl-carrier protein]. (3R)-3-Hydroxypalmitoyl-[acyl-carrier protein] + NADP+ <=> 3-Oxohexadecanoyl-[acp] + NADPH + H+ (R04543, EC 1.1.1.100, 2.3.1.-). Catalysed by 3-oxoacyl-[acyl-carrier protein] reductase: CBI38_01205, CBI38_04315, CBI38_04565, CBI38_05340, CBI38_06160, CBI38_06225, CBI38_16355, CBI38_22480, CBI38_25320, CBI38_25830, CBI38_26465, CBI38_26660, CBI38_26865, CBI38_26900, CBI38_28080, CBI38_28265, CBI38_30675; fatty acid synthase, bacteria type: CBI38_10845.
(27) (3R)-3-Hydroxypalmitoyl-[acyl-carrier protein] => trans-Hexadec-2-enoyl-[acp]. (3R)-3-Hydroxypalmitoyl-[acyl-carrier protein] <=> trans-Hexadec-2-enoyl-[acp] + H2O (R04544, EC 2.3.1.-). Catalysed by fatty acid synthase, bacteria type: CBI38_10845.
(28) trans-Hexadec-2-enoyl-[acp] => Hexadecanoyl-[acp]. Hexadecanoyl-[acp] + NAD+ <=> trans-Hexadec-2-enoyl-[acp] + NADH + H+ (R04969, EC 1.3.1.9, 2.3.1.-). Catalysed by enoyl-[acyl-carrier protein] reductase II: CBI38_28240; fatty acid synthase, bacteria type: CBI38_10845.

Reaction sequence 2
(1) Palmitoyl-CoA => trans-Hexadec-2-enoyl-CoA. Palmitoyl-CoA + FAD <=> trans-Hexadec-2-enoyl-CoA + FADH2 (R01279, EC 1.3.3.6, 1.3.8.7, 1.3.8.8). Catalysed by acyl-CoA oxidase: CBI38_07880; acyl-CoA dehydrogenase: CBI38_00730, CBI38_05335, CBI38_05360, CBI38_05390, CBI38_06130, CBI38_08390, CBI38_08885, CBI38_16330, CBI38_16475, CBI38_17750, CBI38_18780, CBI38_21155, CBI38_21470, CBI38_22380, CBI38_25155, CBI38_26875, CBI38_26905, CBI38_28085, CBI38_33420, CBI38_34480, CBI38_34825; long-chain-acyl-CoA dehydrogenase: CBI38_01660, CBI38_02360, CBI38_17375, CBI38_26695, CBI38_34390.
(2) trans-Hexadec-2-enoyl-CoA <=> (S)-3-Hydroxyhexadecanoyl-CoA. (S)-3-Hydroxyhexadecanoyl-CoA <=> trans-Hexadec-2-enoyl-CoA + H2O (R04738, EC 4.2.1.17). Catalysed by enoyl-CoA hydratase: CBI38_01015, CBI38_02330, CBI38_18515; 3-hydroxyacyl-CoA dehydrogenase / enoyl-CoA hydratase / 3-hydroxybutyryl-CoA epimerase: CBI38_02905, CBI38_35110.
(3) (S)-3-Hydroxyhexadecanoyl-CoA <=> 3-Oxopalmitoyl-CoA. (S)-3-Hydroxyhexadecanoyl-CoA + NAD+ <=> 3-Oxopalmitoyl-CoA + NADH + H+ (R04737, EC 1.1.1.35). Catalysed by 3-hydroxyacyl-CoA dehydrogenase / enoyl-CoA hydratase / 3-hydroxybutyryl-CoA epimerase: CBI38_02905, CBI38_35110; 3-hydroxyacyl-CoA dehydrogenase: CBI38_14905.
(4) 3-Oxopalmitoyl-CoA <=> Tetradecanoyl-CoA + Acetyl-CoA. Tetradecanoyl-CoA + Acetyl-CoA <=> CoA + 3-Oxopalmitoyl-CoA (R03991, EC 2.3.1.16). Catalysed by acetyl-CoA acyltransferase: CBI38_00940, CBI38_01640, CBI38_04325, CBI38_04955, CBI38_05355, CBI38_17050, CBI38_23670, CBI38_26130, CBI38_26680, CBI38_28075, CBI38_30050, CBI38_34360.
(5) Tetradecanoyl-CoA => trans-Tetradec-2-enoyl-CoA. Tetradecanoyl-CoA + FAD <=> trans-Tetradec-2-enoyl-CoA + FADH2 (R03990, EC 1.3.3.6, 1.3.8.7, 1.3.8.8). Catalysed by acyl-CoA oxidase: CBI38_07880; acyl-CoA dehydrogenase: CBI38_00730, CBI38_05335, CBI38_05360, CBI38_05390, CBI38_06130, CBI38_08390, CBI38_08885, CBI38_16330, CBI38_16475, CBI38_17750, CBI38_18780, CBI38_21155, CBI38_21470, CBI38_22380, CBI38_25155, CBI38_26875, CBI38_26905, CBI38_28085, CBI38_33420, CBI38_34480, CBI38_34825; long-chain-acyl-CoA dehydrogenase: CBI38_01660, CBI38_02360, CBI38_17375, CBI38_26695, CBI38_34390.
(6) trans-Tetradec-2-enoyl-CoA <=> (S)-3-Hydroxytetradecanoyl-CoA. (S)-3-Hydroxytetradecanoyl-CoA <=> trans-Tetradec-2-enoyl-CoA + H2O (R04740, EC 4.2.1.17). Catalysed by enoyl-CoA hydratase: CBI38_01015, CBI38_02330, CBI38_18515; 3-hydroxyacyl-CoA dehydrogenase / enoyl-CoA hydratase / 3-hydroxybutyryl-CoA epimerase: CBI38_02905, CBI38_35110.
(7) (S)-3-Hydroxytetradecanoyl-CoA <=> 3-Oxotetradecanoyl-CoA. (S)-3-Hydroxytetradecanoyl-CoA + NAD+ <=> 3-Oxotetradecanoyl-CoA + NADH (R04739, EC 1.1.1.35). Catalysed by 3-hydroxyacyl-CoA dehydrogenase / enoyl-CoA hydratase / 3-hydroxybutyryl-CoA epimerase: CBI38_02905, CBI38_35110; 3-hydroxyacyl-CoA dehydrogenase: CBI38_14905.
(8) 3-Oxotetradecanoyl-CoA <=> Lauroyl-CoA + Acetyl-CoA. Lauroyl-CoA + Acetyl-CoA <=> CoA + 3-Oxotetradecanoyl-CoA (R03858, EC 2.3.1.16). Catalysed by acetyl-CoA acyltransferase: CBI38_00940, CBI38_01640, CBI38_04325, CBI38_04955, CBI38_05355, CBI38_17050, CBI38_23670, CBI38_26130, CBI38_26680, CBI38_28075, CBI38_30050, CBI38_34360.
(9) Lauroyl-CoA => 2-trans-Dodecenoyl-CoA. Lauroyl-CoA + FAD <=> 2-trans-Dodecenoyl-CoA + FADH2 (R03857, EC 1.3.3.6, 1.3.8.7, 1.3.8.8). Catalysed by acyl-CoA oxidase: CBI38_07880; acyl-CoA dehydrogenase: CBI38_00730, CBI38_05335, CBI38_05360, CBI38_05390, CBI38_06130, CBI38_08390, CBI38_08885, CBI38_16330, CBI38_16475, CBI38_17750, CBI38_18780, CBI38_21155, CBI38_21470, CBI38_22380, CBI38_25155, CBI38_26875, CBI38_26905, CBI38_28085, CBI38_33420, CBI38_34480, CBI38_34825; long-chain-acyl-CoA dehydrogenase: CBI38_01660, CBI38_02360, CBI38_17375, CBI38_26695, CBI38_34390.
(10) 2-trans-Dodecenoyl-CoA <=> (S)-3-Hydroxydodecanoyl-CoA. (S)-3-Hydroxydodecanoyl-CoA <=> 2-trans-Dodecenoyl-CoA + H2O (R04170, EC 4.2.1.17). Catalysed by enoyl-CoA hydratase: CBI38_01015, CBI38_02330, CBI38_18515; 3-hydroxyacyl-CoA dehydrogenase / enoyl-CoA hydratase / 3-hydroxybutyryl-CoA epimerase: CBI38_02905, CBI38_35110.
(11) (S)-3-Hydroxydodecanoyl-CoA <=> 3-Oxododecanoyl-CoA. (S)-3-Hydroxydodecanoyl-CoA + NAD+ <=> 3-Oxododecanoyl-CoA + NADH + H+ (R04741, EC 1.1.1.35). Catalysed by 3-hydroxyacyl-CoA dehydrogenase / enoyl-CoA hydratase / 3-hydroxybutyryl-CoA epimerase: CBI38_02905, CBI38_35110; 3-hydroxyacyl-CoA dehydrogenase: CBI38_14905.
(12) 3-Oxododecanoyl-CoA <=> Decanoyl-CoA + Acetyl-CoA. Decanoyl-CoA + Acetyl-CoA <=> CoA + 3-Oxododecanoyl-CoA (R04742, EC 2.3.1.16). Catalysed by acetyl-CoA acyltransferase: CBI38_00940, CBI38_01640, CBI38_04325, CBI38_04955, CBI38_05355, CBI38_17050, CBI38_23670, CBI38_26130, CBI38_26680, CBI38_28075, CBI38_30050, CBI38_34360.
(13) Decanoyl-CoA => trans-Dec-2-enoyl-CoA. Decanoyl-CoA + FAD <=> trans-Dec-2-enoyl-CoA + FADH2 (R04754, EC 1.3.3.6, 1.3.8.7, 1.3.8.8). Catalysed by acyl-CoA oxidase: CBI38_07880; acyl-CoA dehydrogenase: CBI38_00730, CBI38_05335, CBI38_05360, CBI38_05390, CBI38_06130, CBI38_08390, CBI38_08885, CBI38_16330, CBI38_16475, CBI38_17750, CBI38_18780, CBI38_21155, CBI38_21470, CBI38_22380, CBI38_25155, CBI38_26875, CBI38_26905, CBI38_28085, CBI38_33420, CBI38_34480, CBI38_34825; long-chain-acyl-CoA dehydrogenase: CBI38_01660, CBI38_02360, CBI38_17375, CBI38_26695, CBI38_34390.
(14) trans-Dec-2-enoyl-CoA <=> (S)-Hydroxydecanoyl-CoA. (S)-Hydroxydecanoyl-CoA <=> trans-Dec-2-enoyl-CoA + H2O (R04744, EC 4.2.1.17). Catalysed by enoyl-CoA hydratase: CBI38_01015, CBI38_02330, CBI38_18515; 3-hydroxyacyl-CoA dehydrogenase / enoyl-CoA hydratase / 3-hydroxybutyryl-CoA epimerase: CBI38_02905, CBI38_35110.
(15) (S)-Hydroxydecanoyl-CoA <=> 3-Oxodecanoyl-CoA. (S)-Hydroxydecanoyl-CoA + NAD+ <=> 3-Oxodecanoyl-CoA + NADH + H+ (R04743, EC 1.1.1.35). Catalysed by 3-hydroxyacyl-CoA dehydrogenase: CBI38_14905.
(16) 3-Oxodecanoyl-CoA <=> Octanoyl-CoA + Acetyl-CoA. Octanoyl-CoA + Acetyl-CoA <=> CoA + 3-Oxodecanoyl-CoA (R03778, EC 2.3.1.16). Catalysed by acetyl-CoA acyltransferase: CBI38_00940, CBI38_01640, CBI38_04325, CBI38_04955, CBI38_05355, CBI38_17050, CBI38_23670, CBI38_26130, CBI38_26680, CBI38_28075, CBI38_30050, CBI38_34360.
(17) Octanoyl-CoA => trans-Oct-2-enoyl-CoA. Octanoyl-CoA + FAD <=> trans-Oct-2-enoyl-CoA + FADH2 (R03777, EC 1.3.3.6, 1.3.8.7, 1.3.8.8). Catalysed by acyl-CoA oxidase: CBI38_07880; acyl-CoA dehydrogenase: CBI38_00730, CBI38_05335, CBI38_05360, CBI38_05390, CBI38_06130, CBI38_08390, CBI38_08885, CBI38_16330, CBI38_16475, CBI38_17750, CBI38_18780, CBI38_21155, CBI38_21470, CBI38_22380, CBI38_25155, CBI38_26875, CBI38_26905, CBI38_28085, CBI38_33420, CBI38_34480, CBI38_34825; long-chain-acyl-CoA dehydrogenase: CBI38_01660, CBI38_02360, CBI38_17375, CBI38_26695, CBI38_34390.
(18) trans-Oct-2-enoyl-CoA <=> (S)-3-Hydroxyoctanoyl-CoA. (S)-3-Hydroxyoctanoyl-CoA <=> trans-Oct-2-enoyl-CoA + H2O (R04746, EC 4.2.1.17). Catalysed by enoyl-CoA hydratase: CBI38_01015, CBI38_02330, CBI38_18515; 3-hydroxyacyl-CoA dehydrogenase / enoyl-CoA hydratase / 3-hydroxybutyryl-CoA epimerase: CBI38_02905, CBI38_35110.
(19) (S)-3-Hydroxyoctanoyl-CoA <=> 3-Oxooctanoyl-CoA. (S)-3-Hydroxyoctanoyl-CoA + NAD+ <=> 3-Oxooctanoyl-CoA + NADH + H+ (R04745, EC 1.1.1.35). Catalysed by 3-hydroxyacyl-CoA dehydrogenase / enoyl-CoA hydratase / 3-hydroxybutyryl-CoA epimerase: CBI38_02905, CBI38_35110; 3-hydroxyacyl-CoA dehydrogenase: CBI38_14905.
(20) 3-Oxooctanoyl-CoA <=> Hexanoyl-CoA + Acetyl-CoA. Hexanoyl-CoA + Acetyl-CoA <=> CoA + 3-Oxooctanoyl-CoA (R04747, EC 2.3.1.16). Catalysed by acetyl-CoA acyltransferase: CBI38_00940, CBI38_01640, CBI38_04325, CBI38_04955, CBI38_05355, CBI38_17050, CBI38_23670, CBI38_26130, CBI38_26680, CBI38_28075, CBI38_30050, CBI38_34360.
(21) Hexanoyl-CoA => trans-Hex-2-enoyl-CoA. Hexanoyl-CoA + FAD <=> trans-Hex-2-enoyl-CoA + FADH2 (R04751, EC 1.3.3.6, 1.3.8.7, 1.3.8.8). Catalysed by acyl-CoA oxidase: CBI38_07880; acyl-CoA dehydrogenase: CBI38_00730, CBI38_05335, CBI38_05360, CBI38_05390, CBI38_06130, CBI38_08390, CBI38_08885, CBI38_16330, CBI38_16475, CBI38_17750, CBI38_18780, CBI38_21155, CBI38_21470, CBI38_22380, CBI38_25155, CBI38_26875, CBI38_26905, CBI38_28085, CBI38_33420, CBI38_34480, CBI38_34825; long-chain-acyl-CoA dehydrogenase: CBI38_01660, CBI38_02360, CBI38_17375, CBI38_26695, CBI38_34390.
(22) trans-Hex-2-enoyl-CoA <=> (S)-Hydroxyhexanoyl-CoA. (S)-Hydroxyhexanoyl-CoA <=> trans-Hex-2-enoyl-CoA + H2O (R04749, EC 4.2.1.17). Catalysed by enoyl-CoA hydratase: CBI38_01015, CBI38_02330, CBI38_18515; 3-hydroxyacyl-CoA dehydrogenase / enoyl-CoA hydratase / 3-hydroxybutyryl-CoA epimerase: CBI38_02905, CBI38_35110.
(23) (S)-Hydroxyhexanoyl-CoA <=> 3-Oxohexanoyl-CoA. (S)-Hydroxyhexanoyl-CoA + NAD+ <=> 3-Oxohexanoyl-CoA + NADH + H+ (R04748, EC 1.1.1.35). Catalysed by 3-hydroxyacyl-CoA dehydrogenase / enoyl-CoA hydratase / 3-hydroxybutyryl-CoA epimerase: CBI38_02905, CBI38_35110; 3-hydroxyacyl-CoA dehydrogenase: CBI38_14905.
(24) 3-Oxohexanoyl-CoA <=> Butanoyl-CoA + Acetyl-CoA. Acetyl-CoA + Butanoyl-CoA <=> CoA + 3-Oxohexanoyl-CoA (R01177, EC 2.3.1.16, 2.3.1.9). Catalysed by acetyl-CoA C-acetyltransferase: CBI38_02900, CBI38_04975, CBI38_05245, CBI38_05505, CBI38_06155, CBI38_08880, CBI38_10710, CBI38_11170, CBI38_14920, CBI38_15415, CBI38_16345, CBI38_20275, CBI38_22110, CBI38_22475, CBI38_22640, CBI38_25315, CBI38_25840, CBI38_26440, CBI38_26655, CBI38_27565, CBI38_29770, CBI38_33275, CBI38_34365, CBI38_34530, CBI38_35105; acetyl-CoA acyltransferase: CBI38_00940, CBI38_01640, CBI38_04325, CBI38_04955, CBI38_05355, CBI38_17050, CBI38_23670, CBI38_26130, CBI38_26680, CBI38_28075, CBI38_30050, CBI38_34360.
(25) Butanoyl-CoA <=> Crotonoyl-CoA. Butanoyl-CoA + FAD <=> FADH2 + Crotonoyl-CoA (R01175, EC 1.3.3.6, 1.3.8.7). Catalysed by acyl-CoA oxidase: CBI38_07880; acyl-CoA dehydrogenase: CBI38_00730, CBI38_05335, CBI38_05360, CBI38_05390, CBI38_06130, CBI38_08390, CBI38_08885, CBI38_16330, CBI38_16475, CBI38_17750, CBI38_18780, CBI38_21155, CBI38_21470, CBI38_22380, CBI38_25155, CBI38_26875, CBI38_26905, CBI38_28085, CBI38_33420, CBI38_34480, CBI38_34825.
(26) Crotonoyl-CoA <=> (S)-3-Hydroxybutanoyl-CoA. (S)-3-Hydroxybutanoyl-CoA <=> Crotonoyl-CoA + H2O (R03026, EC 4.2.1.17). Catalysed by enoyl-CoA hydratase: CBI38_01015, CBI38_02330, CBI38_18515; 3-hydroxyacyl-CoA dehydrogenase / enoyl-CoA hydratase / 3-hydroxybutyryl-CoA epimerase: CBI38_02905, CBI38_35110.
(27) (S)-3-Hydroxybutanoyl-CoA <=> Acetoacetyl-CoA. (S)-3-Hydroxybutanoyl-CoA + NAD+ <=> Acetoacetyl-CoA + NADH + H+ (R01975, EC 1.1.1.35). Catalysed by 3-hydroxyacyl-CoA dehydrogenase / enoyl-CoA hydratase / 3-hydroxybutyryl-CoA epimerase: CBI38_02905, CBI38_35110; 3-hydroxyacyl-CoA dehydrogenase: CBI38_14905.
(28) Acetoacetyl-CoA <=> Acetyl-CoA. 2 Acetyl-CoA <=> CoA + Acetoacetyl-CoA (R00238, EC 2.3.1.16, 2.3.1.9). Catalysed by acetyl-CoA C-acetyltransferase: CBI38_02900, CBI38_04975, CBI38_05245, CBI38_05505, CBI38_06155, CBI38_08880, CBI38_10710, CBI38_11170, CBI38_14920, CBI38_15415, CBI38_16345, CBI38_20275, CBI38_22110, CBI38_22475, CBI38_22640, CBI38_25315, CBI38_25840, CBI38_26440, CBI38_26655, CBI38_27565, CBI38_29770, CBI38_33275, CBI38_34365, CBI38_34530, CBI38_35105; acetyl-CoA acyltransferase: CBI38_00940, CBI38_01640, CBI38_04325, CBI38_04955, CBI38_05355, CBI38_17050, CBI38_23670, CBI38_26130, CBI38_26680, CBI38_28075, CBI38_30050, CBI38_34360.

Reaction sequence 3
(1) Acetyl-CoA => Malonyl-CoA. ATP + Acetyl-CoA + HCO3- <=> ADP + Orthophosphate + Malonyl-CoA (R00742, EC 6.4.1.2). Catalysed by acetyl-CoA carboxylase, biotin carboxylase subunit: CBI38_14855, CBI38_33375; acetyl-CoA carboxylase biotin carboxyl carrier protein: CBI38_14780, CBI38_14850, CBI38_19035, CBI38_33370; acetyl-CoA/propionyl-CoA/long-chain acyl-CoA carboxylase, biotin carboxylase, biotin carboxyl carrier protein: CBI38_00385, CBI38_19340; acetyl-CoA/propionyl-CoA carboxylase carboxyl transferase subunit: CBI38_11875.
(2) Malonyl-CoA => Malonyl-[acyl-carrier protein]. Malonyl-CoA + Acyl-carrier protein <=> CoA + Malonyl-[acyl-carrier protein] (R01626, EC 2.3.1.39, 2.3.1.-). Catalysed by [acyl-carrier-protein] S-malonyltransferase: CBI38_11890; fatty acid synthase, bacteria type: CBI38_10845.
(3) From the substrate of step 1: Acetyl-CoA => Acetyl-[acyl-carrier protein]. Acetyl-CoA + Acyl-carrier protein <=> CoA + Acetyl-[acyl-carrier protein] (R01624, EC 2.3.1.-). Catalysed by fatty acid synthase, bacteria type: CBI38_10845.
(4) Acetyl-[acyl-carrier protein] + Malonyl-[acyl-carrier protein] => Acetoacetyl-[acp]. Reaction R04355 (CBI38_10845), as in step 1 of reaction sequence 1.
  Alternative to steps 3-4: Acetyl-CoA + Malonyl-[acyl-carrier protein] => Acetoacetyl-[acp]. Acetyl-CoA + Malonyl-[acyl-carrier protein] <=> Acetoacetyl-[acp] + CoA + CO2 (R10707, EC 2.3.1.180). Catalysed by 3-oxoacyl-[acyl-carrier-protein] synthase III: CBI38_07070, CBI38_09470, CBI38_09475.

Further reactions
  (6Z,9Z,12Z,15Z,18Z,21Z)-Tetracosahexaenoyl-CoA => (2E,6Z,9Z,12Z,15Z,18Z,21Z)-Tetracosaheptaenoyl-CoA. (6Z,9Z,12Z,15Z,18Z,21Z)-Tetracosahexaenoyl-CoA + Oxygen <=> (2E,6Z,9Z,12Z,15Z,18Z,21Z)-Tetracosaheptaenoyl-CoA + Hydrogen peroxide (R07934, EC 1.3.3.6). Catalysed by acyl-CoA oxidase: CBI38_07880.
  (6Z,9Z,12Z,15Z,18Z)-Tetracosapentaenoyl-CoA => (2E,6Z,9Z,12Z,15Z,18Z)-Tetracosahexaenoyl-CoA. (6Z,9Z,12Z,15Z,18Z)-Tetracosapentaenoyl-CoA + Oxygen <=> (2E,6Z,9Z,12Z,15Z,18Z)-Tetracosahexaenoyl-CoA + Hydrogen peroxide (R07950, EC 1.3.3.6). Catalysed by acyl-CoA oxidase: CBI38_07880.
  Hexadecanoic acid => Palmitoyl-CoA. ATP + Hexadecanoic acid + CoA <=> AMP + Palmitoyl-CoA + Diphosphate (R01280, EC 6.2.1.3). Catalysed by long-chain-fatty-acid---CoA ligase: CBI38_00415, CBI38_00685, CBI38_00860, CBI38_08550, CBI38_10465, CBI38_10500, CBI38_12280, CBI38_14245, CBI38_20590, CBI38_24740, CBI38_25735, CBI38_26670, CBI38_27815, CBI38_28235, CBI38_32645.
  Hexadecanoyl-[acp] => 3-Oxostearoyl-[acp]. Hexadecanoyl-[acp] + Malonyl-[acyl-carrier protein] <=> 3-Oxostearoyl-[acp] + Acyl-carrier protein + CO2 (R07762, EC 2.3.1.-). Catalysed by fatty acid synthase, bacteria type: CBI38_10845.
  3-Oxostearoyl-[acp] => (3R)-3-Hydroxyoctadecanoyl-[acyl-carrier protein]. 3-Oxostearoyl-[acp] + NADPH + H+ <=> (3R)-3-Hydroxyoctadecanoyl-[acyl-carrier protein] + NADP+ (R07763, EC 1.1.1.100, 2.3.1.-). Catalysed by 3-oxoacyl-[acyl-carrier protein] reductase: CBI38_01205, CBI38_04315, CBI38_04565, CBI38_05340, CBI38_06160, CBI38_06225, CBI38_16355, CBI38_22480, CBI38_25320, CBI38_25830, CBI38_26465, CBI38_26660, CBI38_26865, CBI38_26900, CBI38_28080, CBI38_28265, CBI38_30675; fatty acid synthase, bacteria type: CBI38_10845.
  (3R)-3-Hydroxyoctadecanoyl-[acyl-carrier protein] => (2E)-Octadecenoyl-[acp]. (3R)-3-Hydroxyoctadecanoyl-[acyl-carrier protein] <=> (2E)-Octadecenoyl-[acp] + H2O (R07764, EC 2.3.1.-). Catalysed by fatty acid synthase, bacteria type: CBI38_10845.
  (2E)-Octadecenoyl-[acp] => Octadecanoyl-[acyl-carrier protein]. (2E)-Octadecenoyl-[acp] + NADH + H+ <=> Octadecanoyl-[acyl-carrier protein] + NAD+ (R07765, EC 1.3.1.9, 2.3.1.-). Catalysed by enoyl-[acyl-carrier protein] reductase II: CBI38_28240; fatty acid synthase, bacteria type: CBI38_10845.
  Links Octadecanoyl-[acyl-carrier protein] and Oleoyl-[acyl-carrier protein]. Octadecanoyl-[acyl-carrier protein] + 2 Reduced ferredoxin + Oxygen + 2 H+ <=> Oleoyl-[acyl-carrier protein] + 2 Oxidized ferredoxin + 2 H2O (R03370, EC 1.14.19.2). Catalysed by acyl-[acyl-carrier protein] desaturase: CBI38_06065, CBI38_20950, CBI38_22000.
  Hexadecanoyl-[acp] => Palmitoyl-CoA. Hexadecanoyl-[acp] + CoA <=> Palmitoyl-CoA + Acyl-carrier protein (R10700, EC 2.3.1.-). Catalysed by fatty acid synthase, bacteria type: CBI38_10845.
  Links Stearoyl-CoA and Oleoyl-CoA. Stearoyl-CoA + NADPH + H+ + Oxygen <=> Oleoyl-CoA + NADP+ + 2 H2O (R12048, EC 1.14.19.-). Catalysed by NADPH-dependent stearoyl-CoA 9-desaturase: CBI38_10930; stearoyl-CoA 9-desaturase NADPH oxidoreductase: CBI38_28435.

Name of this pathway: Fatty acid metabolism - Rhodococcus oxybenzonivorans
KEGG pathway roz01212
Class: Pathway map

Modules complete in this genome
  beta-Oxidation, acyl-CoA synthesis (M00086)
  Fatty acid biosynthesis, initiation (M00082)
  Fatty acid biosynthesis, elongation (M00083)
  beta-Oxidation (M00087)
